Inositol phosphate metabolism - Sulfitobacter sp. PM12
KEGG pathway sulp00562
Organism: Sulfitobacter sp. PM12 (Prokaryotes > Bacteria > Alphaproteobacteria > Sulfitobacter)
The steps and any description are KEGG's general ones. This genome's genes are matched to them by orthology.
Only part of this genome's gene assignments is listed here.
Class: Metabolism > Carbohydrate metabolism

Reactions:
Glycerone phosphate => D-Glyceraldehyde 3-phosphate. D-Glyceraldehyde 3-phosphate <=> Glycerone phosphate (R01015, EC 5.3.1.1). Catalysed by triosephosphate isomerase (TIM): tpiA (AADW22_08205).
